Propanoate metabolism in an organism or community that the file does not name
Subsystem of CC4414_CarveMe_Model (pramotec/GSMN_chlamy), a genome-scale metabolic model of an organism or community that the file does not name. It holds 5 reactions and 3 genes.
The model file names no subsystems; reactions are grouped by the subsystem or pathway that their identifiers have in BiGG, VMH, KEGG or MetaCyc, so a group may be only a fragment of its pathway.

- ATP + CoA + Propionate (n-C3:0) => AMP + Propanoyl-CoA + Diphosphate in the cytosol. Acetyl-CoA synthase (propionate) (EC 6.2.1.17), encoded by g13773_t1 or g5432_t1. MetaNetX MNXR95222.
- CoA + Propionyladenylate <=> AMP + Propanoyl-CoA in the cytosol. PACPT_1, encoded by g13773_t1.
- FAD + Propanoyl-CoA <=> FADH2 + Propenoyl-CoA in the cytosol. PPNDH2, encoded by g3176_t1.
- ATP + Propionate (n-C3:0) <=> Propionyladenylate + Diphosphate in the cytosol. APAT_1, encoded by g13773_t1.
- CoA + (S)-Methylmalonate semialdehyde + NAD+ => CO2 + NADH + Propanoyl-CoA in the cytosol. (S)-Methylmalonate semialdehyde:NAD+ oxidoreductase (CoA-propanoylating) (EC 1.2.1.27), encoded by g3176_t1. Rhea 31047, 31048; KEGG R00935; MetaNetX MNXR101666.